Inositol phosphate metabolism in Bacteroides sp. 4_3_47FAA
Subsystem of AGORA 1.03 Bacteroides sp. 4_3_47FAA, a genome-scale metabolic model of Bacteroides sp. 4_3_47FAA. It holds 4 reactions and 2 genes.

reaction | equation | compartment | EC | gene rule | PMID
Myo-inositol-1-phosphate isomerase | 1D-myo-inositol 1-phosphate(2-) <-> D-Glucose 6-phosphate | cytosol | - | 457394.3.peg.2592 | -
Myo-Inositol 1-Phosphatase | H2O + 1D-myo-inositol 1-phosphate(2-) -> myo-inositol + phosphate | cytosol | 3.1.3.25 | 457394.3.peg.1285 | -
Myo-Inositol 3-Phosphatase | H2O + 1D-myo-inositol 3-phosphate(2-) -> myo-inositol + phosphate | cytosol | 3.1.3.25 | 457394.3.peg.1285 | -
Myo-Inositol 4-Phosphatase | H2O + 1D-myo-inositol 4-phosphate(2-) -> myo-inositol + phosphate | cytosol | 3.1.3.25 | 457394.3.peg.1285 | -

Genes: 457394.3.peg.2592, 457394.3.peg.1285